One subsystem of AGORA2 Escherichia coli KTE141, a genome-scale metabolic model of Escherichia coli KTE141, version 2.01: 29 reactions and 32 genes.

1. 4-amino-4-deoxychorismate synthase, EC 2.6.1.85
   chorismate + L-glutamine => 4-amino-4-deoxychorismate + L-glutamate  (cytosol)
   Genes: 1182721.3.2340_22.peg or 1182721.3.3969_21.peg

2. 4-aminobenzoate synthase, EC 4.1.3.38
   4-amino-4-deoxychorismate => 4-Aminobenzoate + proton + Pyruvate  (cytosol)
   Genes: 1182721.3.1599.peg

3. dihydropteroate synthase, EC 2.5.1.15
   2-Amino-4-hydroxy-6-hydroxymethyl-7,8-dihydropteridine + 4-Aminobenzoate => Dihydropteroate + Water  (cytosol)
   Genes: (WP_000764731.1 or A1YS_RS04950) or WP_000445244.1

4. dihydrofolate synthase, EC 6.3.2.12
   ATP + Dihydropteroate + L-glutamate => ADP + 7,8-Dihydrofolate + proton + hydrogenphosphate  (cytosol)
   Genes: 1182721.3.2947_11_19.peg

5. dihydrofolate reductase, EC 1.5.1.3
   7,8-Dihydrofolate + Nicotinamide adenine dinucleotide phosphate <=> Folate + Nicotinamide adenine dinucleotide phosphate - reduced  (cytosol)
   Genes: A1YS_RS12870 or (WP_000624375.1 or A1YS_RS20575)

6. Dihydrofolate Reductase, EC 1.5.1.3
   7,8-Dihydrofolate + proton + Nicotinamide adenine dinucleotide phosphate - reduced <=> Nicotinamide adenine dinucleotide phosphate + 5,6,7,8-Tetrahydrofolate  (cytosol)
   Genes: 1182721.3.466_12.peg

7. 5-Formyltetrahydrofolate:L-glutamate N-formiminotransferase
   5-formyltetrahydrofolate(2-) + L-glutamate <=> proton + N-Formyl-L-glutamate + 5,6,7,8-Tetrahydrofolate  (cytosol)
   Genes: WP_000004425.1 or A1YS_RS04435

8. TetrahydrofolateL-glutamate gamma-ligase (ADP-forming), EC 6.3.2.17
   ATP + L-glutamate + 5,6,7,8-Tetrahydrofolate => ADP + proton + hydrogenphosphate + Tetrahydrofolyl-[Glu](2)  (cytosol)
   Genes: 1182721.3.2947_11_19.peg

9. Glutamate formiminotransferase (EC 2.1.2.5) @ Glutamate formyltransferase
   5-Formiminotetrahydrofolate + L-glutamate <=> N-Formimidoyl-L-glutamate + proton + 5,6,7,8-Tetrahydrofolate  (cytosol)
   Genes: WP_000004425.1 or A1YS_RS04435

10. Glycine Cleavage System, EC 2.1.2.10
   Glycine + Nicotinamide adenine dinucleotide + 5,6,7,8-Tetrahydrofolate => Carbon dioxide + 5,10-Methylenetetrahydrofolate + Nicotinamide adenine dinucleotide - reduced + Ammonium  (cytosol)
   Genes: WP_001028626.1 or A1YS_RS08240

11. methylenetetrahydrofolate reductase NADPH2, EC 1.5.1.20
   5-Methyltetrahydrofolate + Nicotinamide adenine dinucleotide phosphate <=> 2 proton + 5,10-Methylenetetrahydrofolate + Nicotinamide adenine dinucleotide phosphate - reduced  (cytosol)
   Genes: WP_000007515.1 or A1YS_RS00795

12. Methylenetetrahydrofolate Dehydrogenase (NADP), EC 1.5.1.5
   5,10-Methylenetetrahydrofolate + Nicotinamide adenine dinucleotide phosphate <=> 5,10-Methenyltetrahydrofolate + Nicotinamide adenine dinucleotide phosphate - reduced  (cytosol)
   Genes: A1YS_RS18175 and A1YS_RS18175

13. aminomethyltransferase
   5-formyltetrahydrofolate(2-) + proton <=> Water + 5,10-Methenyltetrahydrofolate  (cytosol)
   Genes: A1YS_RS08240 or WP_001028626.1

14. Methenyltetrahydrofolate Cyclohydrolase, EC 3.5.4.9
   Water + 5,10-Methenyltetrahydrofolate <=> 10-Formyltetrahydrofolate + proton  (cytosol)
   Genes: A1YS_RS18175 and A1YS_RS18175

15. Folylpolyglutamate Synthetase (10Fthf), EC 6.3.2.17
   10-Formyltetrahydrofolate + ATP + 4 L-glutamate => 10-formyltetrahydrofolate-[Glu](5) + ADP + 3 Water + proton + hydrogenphosphate  (cytosol)
   Genes: A1YS_RS08975 and A1YS_RS08975

16. formyltetrahydrofolate deformylase, EC 3.5.1.10
   10-Formyltetrahydrofolate + Water => Formate + proton + 5,6,7,8-Tetrahydrofolate  (cytosol)
   Genes: A1YS_RS14415 or WP_000555849.1

17. rxn03005
   N2-Formyl-N1-(5-phospho-D-ribosyl)glycinamide + 2 proton + 5,6,7,8-Tetrahydrofolate <=> N1-(5-Phospho-D-ribosyl)glycinamide + Water + 5,10-Methenyltetrahydrofolate  (cytosol)
   Genes: A1YS_RS08240 or WP_001028626.1

18. dihydropteroate synthase, EC 2.5.1.15
   2-Amino-4-hydroxy-6-hydroxymethyl-7,8-dihydropteridine diphosphate + 4-Aminobenzoate => Dihydropteroate + Diphosphate  (cytosol)
   Genes: 1182721.3.3791.peg

19. alkaline phosphatase (Dihydroneopterin), EC 3.1.3.1
   7,8-dihydroneopterin 3-triphosphate(4-) + 3 Water => Dihydroneopterin + 2 proton + 3 hydrogenphosphate  (cytosol)
   Genes: A1YS_RS18870 or WP_001295821.1

20. dihydroneopterin aldolase, EC 4.1.2.25
   Dihydroneopterin => 2-Amino-4-hydroxy-6-hydroxymethyl-7,8-dihydropteridine + glycolaldehyde  (cytosol)
   Genes: 1182721.3.3676_7.peg

21. 2-amino-4-hydroxy-6-hydroxymethyldihydropteridine diphosphokinase, EC 2.7.6.3
   2-Amino-4-hydroxy-6-hydroxymethyl-7,8-dihydropteridine + ATP => 2-Amino-4-hydroxy-6-hydroxymethyl-7,8-dihydropteridine diphosphate + AMP + proton  (cytosol)
   Genes: 1182721.3.568.peg

22. Meso-diaminopimelate D-dehydrogenase, EC 1.4.1.16
   meso-2,6-Diaminoheptanedioate + Water + Nicotinamide adenine dinucleotide phosphate <=> proton + L-2-Amino-6-oxopimelate + Nicotinamide adenine dinucleotide phosphate - reduced + Ammonium  (cytosol)
   Genes: 1182721.3.3425.peg

23. Dihydroneopterin triphosphate pyrophosphatase, EC 3.6.1.-
   7,8-dihydroneopterin 3-triphosphate(4-) + Water => Dihydroneopterin monophosphate + proton + Diphosphate  (cytosol)

24. Dihydroneopterin monophosphate dephosphorylase, EC 3.6.1.-
   Dihydroneopterin monophosphate + Water => Dihydroneopterin + hydrogenphosphate  (cytosol)

25. 5-Formethyltetrahydrofolate Cyclo-Ligase, EC 6.3.3.2
   5-formyltetrahydrofolate(2-) + ATP => ADP + 5,10-Methenyltetrahydrofolate + hydrogenphosphate  (cytosol)
   Genes: A1YS_RS06405 or WP_000192752.1

26. GTP 7, 8-8, 9-Dihydrolase, EC 3.5.4.16
   GTP + Water => Formamidopyrimidine nucleoside triphosphate  (cytosol)
   Genes: A1YS_RS09745 or (A1YS_RS02430 or WP_001533728.1)

27. Formamidopyrimidine Nucleoside Triphosphate 7, 8-8, 9-Dihydrolase, EC 3.5.4.16
   Formamidopyrimidine nucleoside triphosphate + Water => 2,5-Diaminopyrimidine nucleoside triphosphate + Formate + proton  (cytosol)
   Genes: A1YS_RS09745 or (WP_001533728.1 or A1YS_RS02430)

28. GTP 7, 8-8, 9-Dihydrolase, EC 3.5.4.16
   2,5-Diaminopyrimidine nucleoside triphosphate => 2,5-Diamino-6-(5-triphosphoryl-3,4-trihydroxy-2-oxopentyl)- amino-4-oxopyrimidine  (cytosol)
   Genes: A1YS_RS09745 or (A1YS_RS02430 or WP_001533728.1)

29. 2-Amino-4-Hydroxy-6- (Erythro-1, 2, 3-Trihydroxypropyl) Dihydropteridine Triphosphate 7, 8-8, 9-Dihydrolase, EC 3.5.4.16
   7,8-dihydroneopterin 3-triphosphate(4-) + Water => 2,5-Diamino-6-(5-triphosphoryl-3,4-trihydroxy-2-oxopentyl)- amino-4-oxopyrimidine  (cytosol)
   Genes: A1YS_RS09745 or (A1YS_RS02430 or WP_001533728.1)

Genes: WP_000004425.1, A1YS_RS04435, 1182721.3.1599.peg, 1182721.3.2340_22.peg, 1182721.3.3969_21.peg, A1YS_RS18870, WP_001295821.1, 1182721.3.3425.peg, A1YS_RS12870, WP_000624375.1, A1YS_RS20575, 1182721.3.466_12.peg, 1182721.3.2947_11_19.peg, 1182721.3.3676_7.peg, WP_000764731.1, A1YS_RS04950, WP_000445244.1, 1182721.3.3791.peg, A1YS_RS08240, WP_001028626.1, A1YS_RS08975, A1YS_RS06405, WP_000192752.1, A1YS_RS14415, WP_000555849.1, 1182721.3.568.peg, WP_000007515.1, A1YS_RS00795, A1YS_RS18175, A1YS_RS09745, A1YS_RS02430, WP_001533728.1

Subsystem: Folate metabolism